One subsystem of 38289.55 (emmamglass/Bacterial_Pathogens_GENRE_Database), a genome-scale metabolic model of Corynebacterium jeikeium: 7 reactions and 8 genes.
The model file names no subsystems; reactions are grouped by the subsystem or pathway that their identifiers have in BiGG, VMH, KEGG or MetaCyc, so a group may be only a fragment of its pathway.
Identifiers like bly:A2T55_03950 are KEGG genes, often of other species, which seem to stand in for this genome's matching genes.

- Propionate + ATP -> Propionyladenylate + PPi in the cytosol. ATP:propanoate adenyltransferase (EC 6.2.1.1, 6.2.1.17), encoded by bly:A2T55_03950.
- CoA + Propionyladenylate <-> AMP + H+ + Propionyl-CoA in the cytosol. Propionyladenylate:Coa Propionyltransferase (EC 6.2.1.1, 6.2.1.17), encoded by bly:A2T55_03950.
- Propionyl-CoA + Phosphate <-> CoA + Propionyl phosphate in the cytosol. PTAALT-RXN (EC 2.3.1.-, 2.3.1.222, 2.3.1.8), encoded by coa:DR71_845.
- ATP + Propionate <-> ADP + Propionyl phosphate in the cytosol. ATP:propanoate phosphotransferase (EC 2.7.2.1, 2.7.2.15), encoded by coa:DR71_844.
- Pyruvate + D-methylmalonyl-CoA <-> Oxaloacetate + Propionyl-CoA in the cytosol. (S)-2-Methyl-3-oxopropanoyl-CoA:pyruvate carboxyltransferase (EC 2.1.3.1), encoded by coa:DR71_256.
- Pyruvate + Malonyl-CoA <-> Acetyl-CoA + Oxaloacetate in the cytosol. Malonyl-Coa:Pyruvate Carboxytransferase (EC 2.1.3.1), encoded by coa:DR71_253 or coa:DR71_256 or coa:DR71_255 or coa:DR71_254.
- 2-Hydroxybutyrate + NAD <-> NADH + H+ + 2-Oxobutyrate in the cytosol. 2-Hydroxybutyrate:NAD+ oxidoreductase (EC 1.1.1.27), encoded by coa:DR71_998.

Subsystem: Propanoate metabolism